Exchange and demand reactions in Saccharomyces cerevisiae S288C
Subsystem of lgmncmodiMM904_NADcorrected_1127_MTHFDi (tlawrence3/Tasmanian-Devil), a genome-scale metabolic model of Saccharomyces cerevisiae S288C. It holds 17 reactions.

Boundary reactions, extracellular space, leaves the system: 2_Hydroxybutyrate; 2_methylbutyraldehyde; 2 methyl 1 butanol; 2_methylpropanal; 3 Carboxy 3 hydroxy 4 methylpentanoate; 3_Methylbutanal; Acetic_ester; D Glucosamine 6 phosphate; Glyoxylate; isoamyl_acetate; Isoamyl_alcohol; isobutyl_acetate; isobutyl_alcohol; Indole 3 acetaldehyde; Phenylacetaldehyde; Phenethyl_acetate.
Boundary reactions, extracellular space, both ways: D_Glucose.